One subsystem of Gut microbiome atlas model msp_0458, a genome-scale metabolic model of Catenibacterium mitsuokai (metagenomic species pangenome msp_0458): 29 reactions.
The model file names no subsystems; reactions are grouped by the subsystem or pathway that their identifiers have in BiGG, VMH, KEGG or MetaCyc, so a group may be only a fragment of its pathway.

1. serine O-acetyltransferase, EC 2.3.1.30
   Acetyl-CoA + L-Serine → CoA + O-Acetyl-L-serine  (cytosol)

2. O3-Acetyl-L-serine acetate-lyase (adding hydrogen sulfide), EC 2.5.1.47, 2.5.1.65, 4.2.99.8
   H2S + O-Acetyl-L-serine → Acetate + H+ + L-Cysteine  (cytosol)

3. L-Cysteine L-homocysteine-lyase (deaminating), EC 4.1.99.1, 4.4.1.1, 4.4.1.8
   H2O + L-Cysteine → NH3 + Pyruvate + H2S  (cytosol)

4. L-Cystine Lysteine-lyase (deaminating), EC 4.4.1.1, 4.4.1.8
   H2O + L-Cystine ⇌ NH3 + Pyruvate + Thiocysteine  (cytosol)

5. 3-sulfolactate bisulfite-lyase, EC 4.4.1.24
   3-Sulfolactate ⇌ Pyruvate + Sulfite  (cytosol)

6. O-Acetyl-L-homoserine acetate-lyase (adding methanethiol), EC 2.5.1.49, 4.2.99.8, 4.2.99.10
   H2S + O-Acetyl-L-homoserine → Acetate + H+ + Homocysteine  (cytosol)

7. 5-Methyltetrahydrofolate:L-homocysteine S-methyltransferase, EC 2.1.1.13, 2.1.1.14
   5-Methyltetrahydrofolate + Homocysteine → L-Methionine + Tetrahydrofolate  (cytosol)

8. ATP:L-methione S-adenosyltransferase, EC 2.5.1.6
   H2O + ATP + L-Methionine ⇌ Phosphate + PPi + S-Adenosyl-L-methionine  (cytosol)

9. S-Adenosyl-L-methionine:DNA (cytosine-5-)-methyltransferase, EC 2.1.1.37
   S-Adenosyl-L-methionine + DNA cytosine → S-Adenosyl-homocysteine + H+ + DNA 5-methylcytosine  (cytosol)

10. S-Adenosyl-L-homocysteine homocysteinylribohydrolase, EC 3.2.2.9
   H2O + S-Adenosyl-homocysteine ⇌ Adenine + S-Ribosylhomocysteine  (cytosol)

11. Methylthioadenosine methylthioribohydrolase, EC 3.2.2.16, 3.2.2.9
   H2O + 5-Methylthioadenosine ⇌ Adenine + 5-Methylthio-D-ribose  (cytosol)

12. 5'-Methylthioadenosine:orthophosphate, EC 2.4.2.28
   Phosphate + H+ + 5-Methylthioadenosine ⇌ Adenine + methylthioribose-1-phosphate  (cytosol)

13. 5-Methylthio-5-deoxy-D-ribose-1-phosphate ketol-isomerase, EC 5.3.1.23
   methylthioribose-1-phosphate ⇌ methylthioribulose-1-phosphate  (cytosol)

14. S-Methyl-5-thio-D-ribulose-1-phosphate hydro-lyase, EC 4.2.1.109
   methylthioribulose-1-phosphate → H2O + 2,3-diketo5-methylthio-1-phosphopentane  (cytosol)

15. 2-keto-4-methylthiobutyrate transamination, EC 2.6.1.5, 2.6.1.57
   L-Glutamate + 4-methylthio 2-oxobutyrate ⇌ 2-Oxoglutarate + L-Methionine  (cytosol)

16. L-Cysteine:2-oxoglutarate aminotransferase, EC 2.6.1.3, 2.6.1.1
   2-Oxoglutarate + L-Cysteine ⇌ L-Glutamate + Mercaptopyruvate  (cytosol)

17. L-Cysteate:2-oxoglutarate aminotransferase, EC 2.6.1.1
   2-Oxoglutarate + L-Cysteate ⇌ L-Glutamate + 3-Sulfopyruvate  (cytosol)

18. 3-Sulfino-L-alanine:2-oxoglutarate aminotransferase, EC 2.6.1.1
   L-Glutamate + 3-Sulfinopyruvate → 2-Oxoglutarate + 3-Sulfinoalanine  (cytosol)

19. 3-Mercaptolactate:NAD+ oxidoreductase, EC 1.1.1.27
   NADH + H+ + Mercaptopyruvate → NAD + 3-Mercaptolactate  (cytosol)

20. 5-Methyltetrahydropteroyltri-L-glutamate:L-homocysteine, EC 2.1.1.14
   5-Methyltetrahydropteroyltri-L-glutamate + Homocysteine → L-Methionine + Tetrahydropteroyltri-L-glutamate  (cytosol)

21. L-Cysteine:oxygen oxidoreductase, EC 1.13.11.20
   O2 + L-Cysteine → H+ + 3-Sulfinoalanine  (cytosol)

22. L-Serine hydro-lyase (deaminating), EC 4.3.1.17
   L-Serine ⇌ H2O + Dehydroalanine  (cytosol)

23. Acetyl-CoA:L-homoserine O-acetyltransferase, EC 2.3.1.31
   Acetyl-CoA + L-Homoserine → CoA + O-Acetyl-L-homoserine  (cytosol)

24. O-Acetyl-L-homoserine acetate-lyase (adding methanethiol), EC 2.5.1.49
   H2S2O3 + O-Acetyl-L-homoserine + trdrd → Acetate + Sulfite + Homocysteine + trdox  (cytosol)

25. Succinyl-CoA:L-homoserine O-succinyltransferase, EC 2.3.1.46
   Succinyl-CoA + L-Homoserine → CoA + O-Succinyl-L-homoserine  (cytosol)

26. D-Cysteine sulfide-lyase (deaminating), EC 4.4.1.15
   H2O + D-Cysteine → NH3 + Pyruvate + H2S  (cytosol)

27. S-Adenosylmethioninamine:putrescine 3-aminopropyltransferase, EC 2.5.1.16
   Putrescine + S-Adenosylmethioninamine → H+ + 5-Methylthioadenosine + Spermidine  (cytosol)

28. S-Adenosylmethioninamine:putrescine 3-aminopropyltransferase, EC 2.5.1.16, 2.5.1.22
   Spermidine + S-Adenosylmethioninamine → H+ + 5-Methylthioadenosine + Spermine  (cytosol)

29. L-methionine:oxidized-thioredoxin S-oxidoreductase, EC 1.8.4.13, 1.8.4.14
   L-Methionine S-oxide + trdrd → H2O + L-Methionine + trdox  (cytosol)

Subsystem: Cysteine and methionine metabolism